Cardiolipin Biosynthesis CL(14:0/i-15:0/i-18:0/i-22:0) (SMP0277916)

Organism: Mus musculus
Category: Metabolite Pathway / Metabolic

Summary:
Cardiolipin (CL) is an important component of the inner mitochondrial membrane where it constitutes about 20% of the total lipid composition. It is essential for the optimal function of numerous enzymes that are involved in mitochondrial energy metabolism (Wikipedia). Cardiolipin biosynthesis occurs mainly in the mitochondria, but there also exists an alternative synthesis route for CDP-diacylglycerol that takes place in the endoplasmic reticulum. This second route may supplement this pathway. All membrane-localized enzymes are coloured dark green in the image. First, dihydroxyacetone phosphate (or glycerone phosphate) from glycolysis is used by the cytosolic enzyme glycerol-3-phosphate dehydrogenase [NAD(+)] to synthesize sn-glycerol 3-phosphate. Second, the mitochondrial outer membrane enzyme glycerol-3-phosphate acyltransferase esterifies an acyl-group to the sn-1 position of sn-glycerol 3-phosphate to form 1-acyl-sn-glycerol 3-phosphate (lysophosphatidic acid or LPA). Third, the enzyme 1-acyl-sn-glycerol-3-phosphate acyltransferase converts LPA into phosphatidic acid (PA or 1,2-diacyl-sn-glycerol 3-phosphate) by esterifying an acyl-group to the sn-2 position of the glycerol backbone. PA is then transferred to the inner mitochondrial membrane to continue cardiolipin synthesis. Fourth, magnesium-dependent phosphatidate cytidylyltransferase catalyzes the conversion of PA into CDP-diacylglycerol. Fifth, CDP-diacylglycerol--glycerol-3-phosphate 3-phosphatidyltransferase synthesizes phosphatidylglycerophosphate (PGP). Sixth, phosphatidylglycerophosphatase and protein-tyrosine phosphatase dephosphorylates PGP to form phosphatidylglycerol (PG). Last, cardiolipin synthase catalyzes the synthesis of cardiolipin by transferring a phosphatidyl group from a second CDP-diacylglycerol to PG. It requires a divalent metal cation cofactor.

Proteins:
Glycerol-3-phosphate dehydrogenase [NAD(+)], cytoplasmic (Gpd1, P13707); Glycerol-3-phosphate dehydrogenase [NAD(+)], cytoplasmic (Gpd1, Q5DTS5); 1-Acyl-sn-glycerol-3-phosphate acyltransferase epsilon (Agpat5, Q9D1E8); 1-acyl-sn-glycerol-3-phosphate acyltransferase epsilon (Agpat5, Q8CGN6); Phosphatidate cytidylyltransferase 2 (Cds2, Q99L43); Phosphatidate cytidylyltransferase 2 (Cds2, Q6NSU1); CDP-diacylglycerol--glycerol-3-phosphate 3-phosphatidyltransferase, mitochondrial (Pgs1, Q8BHF7); CDP-diacylglycerol--glycerol-3-phosphate 3-phosphatidyltransferase, mitochondrial (Pgs1, Q8R4R7); Phosphatidylglycerophosphatase and protein-tyrosine phosphatase 1 (Ptpmt1, Q66GT5); Phosphatidylglycerophosphatase and protein-tyrosine phosphatase 1 (Ptpmt1, Q9D622); Glycerol-3-phosphate acyltransferase; Cardiolipin synthase

Genes in the diagram:
Gpam, Crls1

Metabolites:
CDP-DG(i-18:0/i-22:0); Coenzyme A; Cytidine monophosphate; Cytidine triphosphate; Dihydroxyacetone phosphate; Glycerol 3-phosphate; Hydrogen Ion; Isopentadecanoyl-CoA; LysoPA(14:0/0:0); NAD; NADH; PA(14:0/i-15:0); PG(16:0/16:0); Phosphate; Pyrophosphate; Tetradecanoyl-CoA ; Water

Reactions among these elements:
1. Dihydroxyacetone phosphate + NADH => Glycerol 3-phosphate + NAD; enzyme: Glycerol-3-phosphate dehydrogenase [NAD(+)], cytoplasmic (Gpd1)
2. Tetradecanoyl-CoA  + Glycerol 3-phosphate => Coenzyme A + LysoPA(14:0/0:0); enzyme: Glycerol-3-phosphate acyltransferase (Gpam), glycerol-3-phosphate acyltransferase

References:
PMID 3027100, PMID 3755721, PMID 3015943, PMID 1721057, PMID 16682971, PMID 16141072